Phosphatidylethanolamine Biosynthesis PE(20:3(8Z,11Z,14Z)/20:1(11Z)) (PW168629)

Organism: Rattus norvegicus
Category: Metabolic
Propagated by homology from PW016404

Summary:
Phosphatidylethanolamines (PE) are a class of phospholipids that incorporate a phosphoric acid headgroup into a diacylglycerol backbone. They are the second most abundant phospholipid in eukaryotic cell membranes, and contrary to phosphatidylcholine, it is concentrated with phosphatidylserine in the cell membrane's inner leaflet. In Homo sapiens, there exist two phosphatidylethanolamine biosynthesis pathways. In the visualization, all enzymes that are dark green in colour are membrane-localized. The first pathway synthesizes phosphatidylethanolamine from ethanolamine via the Kennedy pathway. First, the cytosol-localized enzyme choline/ethanolamine kinase catalyzes the conversion of choline into phosphocholine. Second, choline-phosphate cytidylyltransferase, localized to the endoplasmic reticulum membrane, catalyzes the conversion of phosphocholine to CDP-choline. Last, choline/ethanolaminephosphotransferase catalyzes phosphatidylcholine biosynthesis from CDP-choline. It requires either magnesium or manganese ions as cofactors. Phosphatidylethanolamine is also synthesized from phosphatidylserine at the mitochondrial inner membrane by phosphatidylserine decarboxylase. Phosphatidylserine, itself, is synthesized using a base-exchange reaction with phosphatidylcholine. This reaction is catalyzed by phosphatidylserine synthase which is located in the endoplasmic reticulum membrane.

Proteins:
Choline/ethanolamine kinase; Choline-phosphate cytidylyltransferase B; PhosphatidylSerine SYnthase; Choline/EthanolaminePhosphoTransferase

Genes in the diagram:
Etnk2, Pcyt1b, Ptdss1, Pisd, Selenoi

Metabolites:
Adenosine diphosphate; Adenosine triphosphate; Carbon dioxide; CDP-ethanolamine; Choline; Cytidine monophosphate; Cytidine triphosphate; DG(20:3(8Z,11Z,14Z)/20:1(11Z)/0:0); Ethanolamine; Hydrogen Ion; L-Serine; O-Phosphoethanolamine; PC(20:3(8Z,11Z,14Z)/20:1(11Z)); PE(20:3(8Z,11Z,14Z)/20:1(11Z)); Phosphatidylcholine; PS(20:3(8Z,11Z,14Z)/20:1(11Z)); Pyrophosphate

Reactions among these elements:
1. Ethanolamine + Adenosine triphosphate => O-Phosphoethanolamine + Adenosine diphosphate + Hydrogen Ion; enzyme: Choline/ethanolamine kinase (Chka)
2. CDP-ethanolamine + DG(20:3(8Z,11Z,14Z)/20:1(11Z)/0:0) => Cytidine monophosphate + PE(20:3(8Z,11Z,14Z)/20:1(11Z)); enzyme: Choline/ethanolaminephosphotransferase
3. PC(20:3(8Z,11Z,14Z)/20:1(11Z)) + L-Serine => Choline + PS(20:3(8Z,11Z,14Z)/20:1(11Z)); enzyme: Phosphatidylserine synthase
4. PS(20:3(8Z,11Z,14Z)/20:1(11Z)) => PE(20:3(8Z,11Z,14Z)/20:1(11Z)) + Carbon dioxide; enzyme: Phosphatidylserine decarboxylase